One subsystem of Lactobacillus koreensis JCM 16448 (Tjmoutinho/Lactobacillus), a genome-scale metabolic model of Levilactobacillus koreensis JCM 16448: 13 reactions and 13 genes.
The model file names no subsystems; reactions are grouped by the subsystem or pathway that their identifiers have in BiGG, VMH, KEGG or MetaCyc, so a group may be only a fragment of its pathway.

- NAD + NADPH <=> NADH + NADP in the cytosol. NADPH:NAD+ oxidoreductase (B-specific) (EC 1.6.1.1, 1.6.1.2, 1.6.1.3), encoded by (1423819_._3_._peg_._314 or 1423819_._3_._peg_._315) or 1423819_._3_._peg_._313.
- ATP + NAD <=> NADP + ADP + H+ in the cytosol. ATP:NAD+ 2'-phosphotransferase (EC 2.7.1.23), encoded by 1423819_._3_._peg_._1010.
- H2O + Nicotinate ribonucleotide => Phosphate + Nicotinate D-ribonucleoside in the cytosol. Nicotinate D-ribonucleotide phosphohydrolase (EC 3.1.3.5), encoded by 1423819_._3_._peg_._331 or 1423819_._3_._peg_._882.
- Phosphate + Nicotinate D-ribonucleoside <=> H+ + Niacin + Ribose 1-phosphate in the cytosol. Nicotinate D-ribonucleoside:orthophosphate ribosyltransferase (EC 2.4.2.1), encoded by 1423819_._3_._peg_._2728.
- PPi + Nicotinate ribonucleotide <=> PRPP + Niacin in the cytosol. Nicotinate D-ribonucleotide:diphosphate phosphoribosyltransferase (EC 2.4.2.11), encoded by 1423819_._3_._peg_._1059.
- H+ + PRPP + Quinolinate => CO2 + PPi + Nicotinate ribonucleotide in the cytosol. Nicotinate-nucleotide:pyrophosphate phosphoribosyltransferase (carboxylating) (EC 2.4.2.19), encoded by 1423819_._3_._peg_._2769.
- ATP + Nicotinate ribonucleotide <=> PPi + Deamido-NAD in the cytosol. ATP:nicotinamide-nucleotide adenylyltransferase (EC 2.7.7.1, 2.7.7.18), encoded by 1423819_._3_._peg_._772 or 1423819_._3_._peg_._772.
- ATP + NH3 + Deamido-NAD => NAD + PPi + AMP + 2 H+ in the cytosol. deamido-NAD+:ammonia ligase (AMP-forming) (EC 6.3.1.5, 6.3.5.1), encoded by 1423819_._3_._peg_._1060.
- Phosphate + N-Ribosylnicotinamide <=> H+ + Nicotinamide + Ribose 1-phosphate in the cytosol. N-Ribosylnicotinamide:orthophosphate ribosyltransferase (EC 2.4.2.1), encoded by 1423819_._3_._peg_._2728.
- H2O + Nicotinamide => NH3 + Niacin in the cytosol. Nicotinamide amidohydrolase (EC 3.5.1.19, 3.5.1.4), encoded by 1423819_._3_._peg_._504.
- H2O + Nicotinamide ribonucleotide => Phosphate + N-Ribosylnicotinamide in the cytosol. Nicotinamide ribonucleotide phosphohydrolase (EC 3.1.3.5), encoded by 1423819_._3_._peg_._331 or 1423819_._3_._peg_._882.
- ATP + N-Ribosylnicotinamide <=> ADP + H+ + Nicotinamide ribonucleotide in the cytosol. ATP:N-ribosylnicotinamide 5'-phosphotransferase (EC 2.7.1.22), encoded by 1423819_._3_._peg_._2383.
- ATP + Nicotinamide ribonucleotide <=> NAD + PPi in the cytosol. ATP:nicotinamide-nucleotide adenylyltransferase (EC 2.7.7.1, 2.7.7.18), encoded by 1423819_._3_._peg_._772.

Subsystem: Nicotinate and nicotinamide metabolism